De Novo Triacylglycerol Biosynthesis TG(a-25:0/16:0/i-20:0) (SMP0110763, PW111806)

Organism: Bos taurus
Category: Metabolic
Propagated by homology from PW039809

Description:
A triglyceride (TG, triacylglycerol, TAG, or triacylglyceride) is an ester derived from glycerol and three fatty acids. Triglycerides are the main constituents of body fat in humans and other animals, as well as vegetable fat. They are also present in the blood to enable the bidirectional transference of adipose fat and blood glucose from the liver, and are a major component of human skin oils (Wikipedia). De novo biosynthesis of triglycerides is also known as the phosphatidic acid pathway, and it is mainly associated with the liver and adipose tissue. All membrane-localized enzymes are coloured dark green in the image. First, dihydroxyacetone phosphate (or glycerone phosphate) from glycolysis is used by the cytosolic enzyme glycerol-3-phosphate dehydrogenase [NAD(+)] to synthesize sn-glycerol 3-phosphate. Second, the mitochondrial outer membrane enzyme glycerol-3-phosphate acyltransferase esterifies an acyl-group to the sn-1 position of sn-glycerol 3-phosphate to form 1-acyl-sn-glycerol 3-phosphate (lysophosphatidic acid or LPA). The next three steps are localized to the endoplasmic reticulum membrane. The enzyme 1-acyl-sn-glycerol-3-phosphate acyltransferase converts LPA into phosphatidic acid (1,2-diacyl-sn-glycerol 3-phosphate) by esterifying an acyl-group to the sn-2 position of the glycerol backbone. Next, magnesium-dependent phosphatidate phosphatase catalyzes the conversion of phosphatidic acid into diacylglycerol. Last, the enzyme diacylglycerol O-acyltransferase synthesizes triacylglycerol from diacylglycerol and a fatty acyl-CoA.

Reactions:
1. NADH + Dihydroxyacetone phosphate + Hydrogen Ion => NAD + Glycerol 3-phosphate; catalyst: Glycerol-3-phosphate dehydrogenase [NAD(+)], cytoplasmic (GPD1)
2. Anteisopentacosanoyl-CoA + Glycerol 3-phosphate => Coenzyme A + LPA(a-25:0/0:0); catalyst: Dihydroxyacetone phosphate acyltransferase (GNPAT)
3. Transport: LPA(a-25:0/0:0) [Mitochondrial Outer Membrane] => LPA(a-25:0/0:0) [Endoplasmic Reticulum Membrane]
4. LPA(a-25:0/0:0) + Palmityl-CoA => Coenzyme A + PA(a-25:0/16:0); catalyst: 1-acyl-sn-glycerol-3-phosphate acyltransferase alpha (AGPAT1)
5. PA(a-25:0/16:0) + Water => DG(a-25:0/16:0/0:0) + Phosphate; catalyst: Lipin 1 (LPIN1)
6. DG(a-25:0/16:0/0:0) + Isoeicosanoyl-CoA => Coenzyme A + TG(a-25:0/16:0/i-20:0); catalyst: Diacylglycerol O-acyltransferase 1 (DGAT1)

Linked pathways:
Glycolysis via Dihydroxyacetone phosphate

Proteins:
Glycerol-3-phosphate dehydrogenase [NAD(+)], cytoplasmic (GPD1, Q5EA88); Dihydroxyacetone phosphate acyltransferase (GNPAT, A4IF87); Lipin 1 (LPIN1, E1BPE8); Diacylglycerol O-acyltransferase 1 (DGAT1, Q8MK44); 1-acyl-sn-glycerol-3-phosphate acyltransferase alpha (AGPAT1, Q95JH2)

Metabolites:
Anteisopentacosanoyl-CoA; Coenzyme A; DG(a-25:0/16:0/0:0); Dihydroxyacetone phosphate; Glycerol 3-phosphate; Hydrogen Ion; Isoeicosanoyl-CoA; LPA(a-25:0/0:0); NAD; NADH; PA(a-25:0/16:0); Palmityl-CoA; Phosphate; TG(a-25:0/16:0/i-20:0); Water

References:
PMID 8944226